Biosynthesis of amino acids - Azospirillum argentinense
KEGG pathway aare01230
Organism: Azospirillum argentinense (Prokaryotes > Bacteria > Alphaproteobacteria > Azospirillum)
The steps and any description are KEGG's general ones. This genome's genes are matched to them by orthology.
Class: Pathway map

This map presents a modular architecture of the biosynthesis pathways of twenty amino acids, which may be viewed as consisting of the core part and its extensions. The core part is the KEGG module for conversion of three-carbon compounds from glyceraldehyde-3P to pyruvate, together with the pathways around serine and glycine. This KEGG module is the most conserved one in the KEGG MODULE database and is found in almost all the completely sequenced genomes. The extensions are the pathways containing the reaction modules RM001, RM033, RM032, and RM002 for biosynthesis of branched-chain amino acids (left) and basic amino acids (bottom), and the pathways for biosynthesis of histidine and aromatic amino acids (top right). It is interesting to note that the so-called essential amino acids that cannot be synthesized in human and other organisms generally appear in these extensions. Furthermore, the bottom extension of basic amino acids appears to be most divergent containing multiple pathways for lysine biosynthesis and multiple gene sets for arginine biosynthesis.

[Valine/isoleucine biosynthesis, pyruvate => valine / 2-oxobutanoate => isoleucine (module M00019, complete in this genome)]
Step 1: Pyruvate => (S)-2-Acetolactate. (S)-2-Acetolactate + CO2 <=> 2 Pyruvate (R00226, EC 2.2.1.6). Catalysed by acetolactate synthase I/II/III large subunit: D3093_00480, D3093_22875, D3093_29000, D3093_33020; acetolactate synthase I/III small subunit: D3093_00485.
Step 2: (S)-2-Acetolactate <=> 3-Hydroxy-3-methyl-2-oxobutanoic acid (R05071, EC 1.1.1.86). Catalysed by ketol-acid reductoisomerase: ilvC (D3093_00490).
Step 3: 3-Hydroxy-3-methyl-2-oxobutanoic acid => (R)-2,3-Dihydroxy-3-methylbutanoate. (R)-2,3-Dihydroxy-3-methylbutanoate + NADP+ <=> 3-Hydroxy-3-methyl-2-oxobutanoic acid + NADPH + H+ (R04440, EC 1.1.1.86). Catalysed by ketol-acid reductoisomerase: ilvC.
* Alternative to steps 2-3: (S)-2-Acetolactate => (R)-2,3-Dihydroxy-3-methylbutanoate. (R)-2,3-Dihydroxy-3-methylbutanoate + NADP+ <=> (S)-2-Acetolactate + NADPH + H+ (R04439, EC 1.1.1.86). Catalysed by ketol-acid reductoisomerase: ilvC.
Step 4: (R)-2,3-Dihydroxy-3-methylbutanoate => 3-Methyl-2-oxobutanoic acid. (R)-2,3-Dihydroxy-3-methylbutanoate <=> 3-Methyl-2-oxobutanoic acid + H2O (R04441, EC 4.2.1.9). Catalysed by dihydroxy-acid dehydratase: D3093_16975.
Step 5: 3-Methyl-2-oxobutanoic acid <=> L-Valine. L-Valine + 2-Oxoglutarate <=> 3-Methyl-2-oxobutanoic acid + L-Glutamate (R01214, EC 2.6.1.42). Catalysed by branched-chain amino acid aminotransferase: D3093_11605, D3093_22725, D3093_23650.
Step 6: New starting compound: 2-Oxobutanoate => (S)-2-Aceto-2-hydroxybutanoate. Pyruvate + 2-Oxobutanoate <=> (S)-2-Aceto-2-hydroxybutanoate + CO2 (R08648, EC 2.2.1.6). Catalysed by acetolactate synthase I/II/III large subunit: D3093_00480, D3093_22875, D3093_29000, D3093_33020; acetolactate synthase I/III small subunit: D3093_00485.
Step 7: (S)-2-Aceto-2-hydroxybutanoate <=> (R)-3-Hydroxy-3-methyl-2-oxopentanoate (R05069, EC 1.1.1.86). Catalysed by ketol-acid reductoisomerase: ilvC.
Step 8: (R)-3-Hydroxy-3-methyl-2-oxopentanoate => (R)-2,3-Dihydroxy-3-methylpentanoate. (R)-2,3-Dihydroxy-3-methylpentanoate + NADP+ <=> (R)-3-Hydroxy-3-methyl-2-oxopentanoate + NADPH + H+ (R05068, EC 1.1.1.86). Catalysed by ketol-acid reductoisomerase: ilvC.
Step 9: (R)-2,3-Dihydroxy-3-methylpentanoate => (S)-3-Methyl-2-oxopentanoic acid. (R)-2,3-Dihydroxy-3-methylpentanoate <=> (S)-3-Methyl-2-oxopentanoic acid + H2O (R05070, EC 4.2.1.9). Catalysed by dihydroxy-acid dehydratase: D3093_16975.
Step 10: (S)-3-Methyl-2-oxopentanoic acid <=> L-Isoleucine. L-Isoleucine + 2-Oxoglutarate <=> (S)-3-Methyl-2-oxopentanoic acid + L-Glutamate (R02199, EC 2.6.1.42). Catalysed by branched-chain amino acid aminotransferase: D3093_11605, D3093_22725, D3093_23650.

[Lysine biosynthesis, succinyl-DAP pathway, aspartate => lysine (module M00016, complete in this genome)]
Step 1: L-Aspartate => 4-Phospho-L-aspartate. ATP + L-Aspartate <=> ADP + 4-Phospho-L-aspartate (R00480, EC 2.7.2.4). Catalysed by aspartate kinase: D3093_20445.
Step 2: 4-Phospho-L-aspartate => L-Aspartate 4-semialdehyde. L-Aspartate 4-semialdehyde + Orthophosphate + NADP+ <=> 4-Phospho-L-aspartate + NADPH + H+ (R02291, EC 1.2.1.11). Catalysed by aspartate-semialdehyde dehydrogenase: D3093_11570, D3093_16680.
Step 3: L-Aspartate 4-semialdehyde => (2S,4S)-4-Hydroxy-2,3,4,5-tetrahydrodipicolinate. L-Aspartate 4-semialdehyde + Pyruvate <=> (2S,4S)-4-Hydroxy-2,3,4,5-tetrahydrodipicolinate + H2O (R10147, EC 4.3.3.7). Catalysed by 4-hydroxy-tetrahydrodipicolinate synthase: D3093_02850, D3093_24315, D3093_24370, dapA (D3093_30215), dapA (D3093_31770).
Step 4: (2S,4S)-4-Hydroxy-2,3,4,5-tetrahydrodipicolinate => 2,3,4,5-Tetrahydrodipicolinate. 2,3,4,5-Tetrahydrodipicolinate + NAD+ + H2O <=> (2S,4S)-4-Hydroxy-2,3,4,5-tetrahydrodipicolinate + NADH + H+ (R04198, EC 1.17.1.8). Catalysed by 4-hydroxy-tetrahydrodipicolinate reductase: D3093_09705. Alternatively: 2,3,4,5-Tetrahydrodipicolinate + NADP+ + H2O <=> (2S,4S)-4-Hydroxy-2,3,4,5-tetrahydrodipicolinate + NADPH + H+ (R04199, EC 1.17.1.8). Catalysed by 4-hydroxy-tetrahydrodipicolinate reductase: D3093_09705.
Step 5: 2,3,4,5-Tetrahydrodipicolinate => N-Succinyl-2-L-amino-6-oxoheptanedioate. Succinyl-CoA + 2,3,4,5-Tetrahydrodipicolinate + H2O <=> CoA + N-Succinyl-2-L-amino-6-oxoheptanedioate (R04365, EC 2.3.1.117). Catalysed by 2,3,4,5-tetrahydropyridine-2,6-dicarboxylate N-succinyltransferase: dapD (D3093_07625).
Step 6: N-Succinyl-2-L-amino-6-oxoheptanedioate => N-Succinyl-LL-2,6-diaminoheptanedioate. N-Succinyl-LL-2,6-diaminoheptanedioate + 2-Oxoglutarate <=> N-Succinyl-2-L-amino-6-oxoheptanedioate + L-Glutamate (R04475, EC 2.6.1.17). Catalysed by acetylornithine/N-succinyldiaminopimelate aminotransferase: D3093_20310; N-succinyldiaminopimelate aminotransferase: D3093_18245.
Step 7: N-Succinyl-LL-2,6-diaminoheptanedioate => LL-2,6-Diaminoheptanedioate. N-Succinyl-LL-2,6-diaminoheptanedioate + H2O <=> Succinate + LL-2,6-Diaminoheptanedioate (R02734, EC 3.5.1.18). Catalysed by succinyl-diaminopimelate desuccinylase: D3093_07630, D3093_20605.
Step 8: LL-2,6-Diaminoheptanedioate <=> meso-2,6-Diaminoheptanedioate (R02735, EC 5.1.1.7). Catalysed by diaminopimelate epimerase: D3093_11390.
Step 9: meso-2,6-Diaminoheptanedioate => L-Lysine. meso-2,6-Diaminoheptanedioate <=> L-Lysine + CO2 (R00451, EC 4.1.1.20). Catalysed by diaminopimelate decarboxylase: lysA (D3093_22340).

[Histidine biosynthesis, PRPP => histidine (module M00026, complete in this genome)]
Step 1: 5-Phospho-alpha-D-ribose 1-diphosphate => 1-(5-Phospho-D-ribosyl)-ATP. 1-(5-Phospho-D-ribosyl)-ATP + Diphosphate <=> ATP + 5-Phospho-alpha-D-ribose 1-diphosphate (R01071, EC 2.4.2.17). Catalysed by ATP phosphoribosyltransferase: D3093_21890; ATP phosphoribosyltransferase regulatory subunit: D3093_04810.
Step 2: 1-(5-Phospho-D-ribosyl)-ATP => Phosphoribosyl-AMP. 1-(5-Phospho-D-ribosyl)-ATP + H2O <=> Phosphoribosyl-AMP + Diphosphate (R04035, EC 3.6.1.31). Catalysed by phosphoribosyl-ATP pyrophosphohydrolase: D3093_09815.
Step 3: Phosphoribosyl-AMP => 5-(5-Phospho-D-ribosylaminoformimino)-1-(5-phosphoribosyl)-imidazole-4-carboxamide. Phosphoribosyl-AMP + H2O <=> 5-(5-Phospho-D-ribosylaminoformimino)-1-(5-phosphoribosyl)-imidazole-4-carboxamide (R04037, EC 3.5.4.19). Catalysed by phosphoribosyl-AMP cyclohydrolase: hisI (D3093_02635).
Step 4: 5-(5-Phospho-D-ribosylaminoformimino)-1-(5-phosphoribosyl)-imidazole-4-carboxamide <=> N-(5'-Phospho-D-1'-ribulosylformimino)-5-amino-1-(5''-phospho-D-ribosyl)-4-imidazolecarboxamide (R04640, EC 5.3.1.16). Catalysed by phosphoribosylformimino-5-aminoimidazole carboxamide ribotide isomerase: hisA (D3093_09805), D3093_24940.
Step 5: N-(5'-Phospho-D-1'-ribulosylformimino)-5-amino-1-(5''-phospho-D-ribosyl)-4-imidazolecarboxamide => D-erythro-1-(Imidazol-4-yl)glycerol 3-phosphate. N-(5'-Phospho-D-1'-ribulosylformimino)-5-amino-1-(5''-phospho-D-ribosyl)-4-imidazolecarboxamide + L-Glutamine <=> D-erythro-1-(Imidazol-4-yl)glycerol 3-phosphate + 1-(5'-Phosphoribosyl)-5-amino-4-imidazolecarboxamide + L-Glutamate (R04558, EC 4.3.2.10). Catalysed by imidazole glycerol-phosphate synthase subunit HisF: hisF (D3093_09810); imidazole glycerol-phosphate synthase subunit HisH: hisH (D3093_09795).
Step 6: D-erythro-1-(Imidazol-4-yl)glycerol 3-phosphate => 3-(Imidazol-4-yl)-2-oxopropyl phosphate. D-erythro-1-(Imidazol-4-yl)glycerol 3-phosphate <=> 3-(Imidazol-4-yl)-2-oxopropyl phosphate + H2O (R03457, EC 4.2.1.19). Catalysed by imidazoleglycerol-phosphate dehydratase: hisB (D3093_09790).
Step 7: 3-(Imidazol-4-yl)-2-oxopropyl phosphate => L-Histidinol phosphate. L-Histidinol phosphate + 2-Oxoglutarate <=> 3-(Imidazol-4-yl)-2-oxopropyl phosphate + L-Glutamate (R03243, EC 2.6.1.9). Catalysed by histidinol-phosphate aminotransferase: D3093_02605, D3093_14750.
Step 8: L-Histidinol phosphate => L-Histidinol. L-Histidinol phosphate + H2O <=> L-Histidinol + Orthophosphate (R03013, EC 3.1.3.15). Catalysed by histidinol-phosphatase: hisN (D3093_07245), hisN (D3093_31340).
Step 9: L-Histidinol => L-Histidinal. L-Histidinol + NAD+ <=> L-Histidinal + NADH + H+ (R03012, EC 1.1.1.23). Catalysed by histidinol dehydrogenase: hisD (D3093_21895).
Step 10: L-Histidinal => L-Histidine. L-Histidinal + H2O + NAD+ <=> L-Histidine + NADH + H+ (R01163, EC 1.1.1.23). Catalysed by histidinol dehydrogenase: hisD.

[Shikimate pathway, phosphoenolpyruvate + erythrose-4P => chorismate (module M00022, complete in this genome)]
Step 1: Phosphoenolpyruvate + D-Erythrose 4-phosphate => 2-Dehydro-3-deoxy-D-arabino-heptonate 7-phosphate. Phosphoenolpyruvate + D-Erythrose 4-phosphate + H2O <=> 2-Dehydro-3-deoxy-D-arabino-heptonate 7-phosphate + Orthophosphate (R01826, EC 2.5.1.54). Catalysed by 3-deoxy-7-phosphoheptulonate synthase: D3093_03565.
Step 2: 2-Dehydro-3-deoxy-D-arabino-heptonate 7-phosphate => 3-Dehydroquinate. 2-Dehydro-3-deoxy-D-arabino-heptonate 7-phosphate <=> 3-Dehydroquinate + Orthophosphate (R03083, EC 4.2.3.4). Catalysed by 3-dehydroquinate synthase: D3093_07880.
Step 3: 3-Dehydroquinate => 3-Dehydroshikimate. 3-Dehydroquinate <=> 3-Dehydroshikimate + H2O (R03084, EC 4.2.1.10). Catalysed by 3-dehydroquinate dehydratase II: aroQ (D3093_06100).
Step 4: 3-Dehydroshikimate => Shikimate. Shikimate + NADP+ <=> 3-Dehydroshikimate + NADPH + H+ (R02413, EC 1.1.1.25). Catalysed by shikimate dehydrogenase: D3093_09880.
Step 5: Shikimate => Shikimate 3-phosphate. ATP + Shikimate <=> ADP + Shikimate 3-phosphate (R02412, EC 2.7.1.71). Catalysed by shikimate kinase: D3093_07875.
Step 6: Shikimate 3-phosphate => 5-O-(1-Carboxyvinyl)-3-phosphoshikimate. Phosphoenolpyruvate + Shikimate 3-phosphate <=> Orthophosphate + 5-O-(1-Carboxyvinyl)-3-phosphoshikimate (R03460, EC 2.5.1.19). Catalysed by 3-phosphoshikimate 1-carboxyvinyltransferase: aroA (D3093_08005).
Step 7: 5-O-(1-Carboxyvinyl)-3-phosphoshikimate => Chorismate. 5-O-(1-Carboxyvinyl)-3-phosphoshikimate <=> Chorismate + Orthophosphate (R01714, EC 4.2.3.5). Catalysed by chorismate synthase: D3093_04865.

[Tryptophan biosynthesis, chorismate => tryptophan (module M00023, complete in this genome)]
Step 1: Chorismate => Anthranilate. Chorismate + Ammonia <=> Anthranilate + Pyruvate + H2O (R00985, EC 4.1.3.27). Catalysed by anthranilate synthase component I: D3093_01410; anthranilate synthase component II: D3093_01385; anthranilate synthase: D3093_00330. Alternatively: Chorismate + L-Glutamine <=> Anthranilate + Pyruvate + L-Glutamate (R00986, EC 4.1.3.27). Catalysed by anthranilate synthase component I: D3093_01410; anthranilate synthase component II: D3093_01385; anthranilate synthase: D3093_00330.
Step 2: Anthranilate => N-(5-Phospho-D-ribosyl)anthranilate. N-(5-Phospho-D-ribosyl)anthranilate + Diphosphate <=> Anthranilate + 5-Phospho-alpha-D-ribose 1-diphosphate (R01073, EC 2.4.2.18). Catalysed by anthranilate phosphoribosyltransferase: trpD (D3093_01380).
Step 3: N-(5-Phospho-D-ribosyl)anthranilate <=> 1-(2-Carboxyphenylamino)-1-deoxy-D-ribulose 5-phosphate (R03509, EC 5.3.1.24). Catalysed by phosphoribosylanthranilate isomerase: D3093_07955.
Step 4: 1-(2-Carboxyphenylamino)-1-deoxy-D-ribulose 5-phosphate => Indoleglycerol phosphate. 1-(2-Carboxyphenylamino)-1-deoxy-D-ribulose 5-phosphate <=> Indoleglycerol phosphate + CO2 + H2O (R03508, EC 4.1.1.48). Catalysed by indole-3-glycerol phosphate synthase: trpC (D3093_01375).
Step 5: Indoleglycerol phosphate => L-Tryptophan. L-Serine + Indoleglycerol phosphate <=> L-Tryptophan + D-Glyceraldehyde 3-phosphate + H2O (R02722, EC 4.2.1.20). Catalysed by tryptophan synthase alpha chain: D3093_08445; tryptophan synthase beta chain: trpB (D3093_08450).

[Ornithine biosynthesis, glutamate => ornithine (module M00028, complete in this genome)]
Step 1: L-Glutamate => N-Acetyl-L-glutamate. Acetyl-CoA + L-Glutamate <=> CoA + N-Acetyl-L-glutamate (R00259, EC 2.3.1.1). Catalysed by glutamate N-acetyltransferase / amino-acid N-acetyltransferase: argJ (D3093_08265).
Step 2: N-Acetyl-L-glutamate => N-Acetyl-L-glutamate 5-phosphate. ATP + N-Acetyl-L-glutamate <=> ADP + N-Acetyl-L-glutamate 5-phosphate (R02649, EC 2.7.2.8). Catalysed by acetylglutamate kinase: argB (D3093_07815).
Step 3: N-Acetyl-L-glutamate 5-phosphate => N-Acetyl-L-glutamate 5-semialdehyde. N-Acetyl-L-glutamate 5-semialdehyde + Orthophosphate + NADP+ <=> N-Acetyl-L-glutamate 5-phosphate + NADPH + H+ (R03443, EC 1.2.1.38). Catalysed by N-acetyl-gamma-glutamyl-phosphate reductase: D3093_01710.
Step 4: N-Acetyl-L-glutamate 5-semialdehyde => N-Acetylornithine. N-Acetylornithine + 2-Oxoglutarate <=> N-Acetyl-L-glutamate 5-semialdehyde + L-Glutamate (R02283, EC 2.6.1.11). Catalysed by acetylornithine/N-succinyldiaminopimelate aminotransferase: D3093_20310.
Step 5: N-Acetylornithine => L-Ornithine. N-Acetylornithine + H2O <=> Acetate + L-Ornithine (R00669, EC 3.5.1.16). Catalysed by acetylornithine deacetylase: argE (D3093_12785), D3093_22835, argE (D3093_25985), argE (D3093_27560). Alternatively: N-Acetylornithine + L-Glutamate <=> L-Ornithine + N-Acetyl-L-glutamate (R02282, EC 2.3.1.35). Catalysed by glutamate N-acetyltransferase / amino-acid N-acetyltransferase: argJ.

[Glycolysis, core module involving three-carbon compounds (module M00002, complete in this genome)]
Step 1: Glycerone phosphate <=> D-Glyceraldehyde 3-phosphate. D-Glyceraldehyde 3-phosphate <=> Glycerone phosphate (R01015, EC 5.3.1.1). Catalysed by triosephosphate isomerase (TIM): D3093_01420.
Step 2: D-Glyceraldehyde 3-phosphate <=> 3-Phospho-D-glyceroyl phosphate. D-Glyceraldehyde 3-phosphate + Orthophosphate + NAD+ <=> 3-Phospho-D-glyceroyl phosphate + NADH + H+ (R01061, EC 1.2.1.12). Catalysed by glyceraldehyde 3-phosphate dehydrogenase (phosphorylating): gap (D3093_04510), gap (D3093_26985).
Step 3: 3-Phospho-D-glyceroyl phosphate <=> 3-Phospho-D-glycerate. ATP + 3-Phospho-D-glycerate <=> ADP + 3-Phospho-D-glyceroyl phosphate (R01512, EC 2.7.2.3). Catalysed by phosphoglycerate kinase: D3093_07200.
Step 4: 3-Phospho-D-glycerate <=> 2-Phospho-D-glycerate. 2-Phospho-D-glycerate <=> 3-Phospho-D-glycerate (R01518, EC 5.4.2.11, 5.4.2.12). Catalysed by 2,3-bisphosphoglycerate-dependent phosphoglycerate mutase: D3093_21845; 2,3-bisphosphoglycerate-independent phosphoglycerate mutase: D3093_07050.
Step 5: 2-Phospho-D-glycerate <=> Phosphoenolpyruvate. 2-Phospho-D-glycerate <=> Phosphoenolpyruvate + H2O (R00658, EC 4.2.1.11). Catalysed by enolase 1/2/3: D3093_01475, D3093_26940.
Step 6: Phosphoenolpyruvate => Pyruvate. ATP + Pyruvate <=> ADP + Phosphoenolpyruvate (R00200, EC 2.7.1.40). Catalysed by pyruvate kinase: pyk (D3093_00765), pyk (D3093_01930), pyk (D3093_15475), pyk (D3093_29915).

[Threonine biosynthesis, aspartate => homoserine => threonine (module M00018, complete in this genome)]
Step 1: L-Aspartate => 4-Phospho-L-aspartate. Reaction R00480 (D3093_20445), as in step 1 of module M00016.
Step 2: 4-Phospho-L-aspartate => L-Aspartate 4-semialdehyde. Reaction R02291 (D3093_11570, D3093_16680), as in step 2 of module M00016.
Step 3: L-Aspartate 4-semialdehyde => L-Homoserine. L-Homoserine + NAD+ <=> L-Aspartate 4-semialdehyde + NADH + H+ (R01773, EC 1.1.1.3). Catalysed by homoserine dehydrogenase: D3093_01750. Alternatively: L-Homoserine + NADP+ <=> L-Aspartate 4-semialdehyde + NADPH + H+ (R01775, EC 1.1.1.3). Catalysed by homoserine dehydrogenase: D3093_01750.
Step 4: L-Homoserine => O-Phospho-L-homoserine. ATP + L-Homoserine <=> ADP + O-Phospho-L-homoserine (R01771, EC 2.7.1.39). Catalysed by homoserine kinase type II: D3093_04630.
Step 5: O-Phospho-L-homoserine => L-Threonine. O-Phospho-L-homoserine + H2O <=> L-Threonine + Orthophosphate (R01466, EC 4.2.3.1). Catalysed by threonine synthase: D3093_04675, D3093_15445.

[Pentose phosphate pathway, non-oxidative phase, fructose-6P => ribose-5P (module M00007, complete in this genome)]
Step 1: D-Fructose 6-phosphate + D-Glyceraldehyde 3-phosphate <=> D-Erythrose 4-phosphate + D-Xylulose 5-phosphate (R01067, EC 2.2.1.1). Catalysed by transketolase: tkt (D3093_04505), D3093_12695, D3093_12700.
Step 2: D-Erythrose 4-phosphate + D-Fructose 6-phosphate <=> Sedoheptulose 7-phosphate + D-Glyceraldehyde 3-phosphate. Sedoheptulose 7-phosphate + D-Glyceraldehyde 3-phosphate <=> D-Erythrose 4-phosphate + D-Fructose 6-phosphate (R08575, EC 2.2.1.2). Catalysed by transaldolase: fsa (D3093_07120).
Step 3: Sedoheptulose 7-phosphate + D-Glyceraldehyde 3-phosphate <=> D-Ribose 5-phosphate + D-Xylulose 5-phosphate (R01641, EC 2.2.1.1). Catalysed by transketolase: tkt, D3093_12695, D3093_12700.
Step 4: D-Xylulose 5-phosphate <=> D-Ribulose 5-phosphate. D-Ribulose 5-phosphate <=> D-Xylulose 5-phosphate (R01529, EC 5.1.3.1). Catalysed by ribulose-phosphate 3-epimerase: D3093_00675.
Step 5: D-Ribulose 5-phosphate <=> D-Ribose 5-phosphate. D-Ribose 5-phosphate <=> D-Ribulose 5-phosphate (R01056, EC 5.3.1.6). Catalysed by ribose 5-phosphate isomerase B: rpiB (D3093_03280).

[Serine biosynthesis, glycerate-3P => serine (module M00020, complete in this genome)]
Step 1: 3-Phospho-D-glycerate <=> 3-Phosphonooxypyruvate. 3-Phospho-D-glycerate + NAD+ <=> 3-Phosphonooxypyruvate + NADH + H+ (R01513, EC 1.1.1.95). Catalysed by D-3-phosphoglycerate dehydrogenase / 2-oxoglutarate reductase: D3093_05070.
Step 2: 3-Phosphonooxypyruvate <=> O-Phospho-L-serine. O-Phospho-L-serine + 2-Oxoglutarate <=> 3-Phosphonooxypyruvate + L-Glutamate (R04173, EC 2.6.1.52). Catalysed by phosphoserine aminotransferase: D3093_04825.
Step 3: O-Phospho-L-serine => L-Serine. O-Phospho-L-serine + H2O <=> L-Serine + Orthophosphate (R00582, EC 3.1.3.3). Catalysed by phosphoserine phosphatase: serB (D3093_00460).

[Citrate cycle, first carbon oxidation, oxaloacetate => 2-oxoglutarate (module M00010, complete in this genome)]
Step 1: Oxaloacetate + Acetyl-CoA => Citrate. Citrate + CoA <=> Acetyl-CoA + H2O + Oxaloacetate (R00351, EC 2.3.3.1, 2.3.3.5). Catalysed by citrate synthase: gltA (D3093_01340), gltA (D3093_26065), D3093_32190; 2-methylcitrate synthase: D3093_24085.
Step 2: Citrate => Isocitrate. Citrate <=> cis-Aconitate + H2O (R01325, EC 4.2.1.3). Catalysed by aconitate hydratase: acnA (D3093_08100); aconitate hydratase 2 / 2-methylisocitrate dehydratase: acnB (D3093_18875). Then: Isocitrate <=> cis-Aconitate + H2O (R01900, EC 4.2.1.3). Catalysed by aconitate hydratase: acnA; aconitate hydratase 2 / 2-methylisocitrate dehydratase: acnB. Alternatively: Citrate <=> Isocitrate (R01324, EC 4.2.1.3). Catalysed by aconitate hydratase: acnA; aconitate hydratase 2 / 2-methylisocitrate dehydratase: acnB.
Step 3: Isocitrate => 2-Oxoglutarate. Isocitrate + NADP+ <=> Oxalosuccinate + NADPH + H+ (R01899, EC 1.1.1.42). Catalysed by isocitrate dehydrogenase: D3093_05125, D3093_05155. Then: Oxalosuccinate <=> 2-Oxoglutarate + CO2 (R00268, EC 1.1.1.42). Catalysed by isocitrate dehydrogenase: D3093_05125, D3093_05155. Alternatively: Isocitrate + NADP+ <=> 2-Oxoglutarate + CO2 + NADPH + H+ (R00267, EC 1.1.1.42). Catalysed by isocitrate dehydrogenase: D3093_05125, D3093_05155.

[Proline biosynthesis, glutamate => proline (module M00015, complete in this genome)]
Step 1: L-Glutamate => L-Glutamyl 5-phosphate. ATP + L-Glutamate <=> ADP + L-Glutamyl 5-phosphate (R00239, EC 2.7.2.11). Catalysed by glutamate 5-kinase: D3093_06995.
Step 2: L-Glutamyl 5-phosphate => L-Glutamate 5-semialdehyde. L-Glutamate 5-semialdehyde + Orthophosphate + NADP+ <=> L-Glutamyl 5-phosphate + NADPH + H+ (R03313, EC 1.2.1.41). Catalysed by glutamate-5-semialdehyde dehydrogenase: D3093_07030.
Step 3: L-Glutamate 5-semialdehyde => (S)-1-Pyrroline-5-carboxylate. L-Glutamate 5-semialdehyde <=> (S)-1-Pyrroline-5-carboxylate + H2O (R03314). Non-enzymatic.
Step 4: (S)-1-Pyrroline-5-carboxylate => L-Proline. L-Proline + NADP+ <=> (S)-1-Pyrroline-5-carboxylate + NADPH + H+ (R01251, EC 1.5.1.2). Catalysed by pyrroline-5-carboxylate reductase: D3093_00155, D3093_23540.

[Arginine biosynthesis, ornithine => arginine (module M00844, complete in this genome)]
Step 1: Carbamoyl phosphate + L-Ornithine => L-Citrulline. Carbamoyl phosphate + L-Ornithine <=> Orthophosphate + L-Citrulline (R01398, EC 2.1.3.3). Catalysed by ornithine carbamoyltransferase: argF (D3093_20305).
Step 2: L-Citrulline + L-Aspartate => N-(L-Arginino)succinate. ATP + L-Citrulline + L-Aspartate <=> AMP + Diphosphate + N-(L-Arginino)succinate (R01954, EC 6.3.4.5). Catalysed by argininosuccinate synthase: D3093_08905.
Step 3: N-(L-Arginino)succinate => L-Arginine + Fumarate. N-(L-Arginino)succinate <=> Fumarate + L-Arginine (R01086, EC 4.3.2.1). Catalysed by argininosuccinate lyase: argH (D3093_22350).

[Cysteine biosynthesis, serine => cysteine (module M00021, complete in this genome)]
Step 1: L-Serine => O-Acetyl-L-serine. L-Serine + Acetyl-CoA <=> O-Acetyl-L-serine + CoA (R00586, EC 2.3.1.30). Catalysed by serine O-acetyltransferase: cysE (D3093_13570), cysE (D3093_13895), cysE (D3093_24415), cysE (D3093_27470).
Step 2: O-Acetyl-L-serine + Hydrogen sulfide => L-Cysteine. O-Acetyl-L-serine + Hydrogen sulfide <=> L-Cysteine + Acetate (R00897, EC 2.5.1.47). Catalysed by cysteine synthase: D3093_02575, cysK (D3093_09195), D3093_29205.

[Methionine biosynthesis, aspartate => homoserine => methionine (module M00017, partly present)]
Step 1: L-Aspartate => 4-Phospho-L-aspartate. Reaction R00480 (D3093_20445), as in step 1 of module M00016.
Step 2: 4-Phospho-L-aspartate => L-Aspartate 4-semialdehyde. Reaction R02291 (D3093_11570, D3093_16680), as in step 2 of module M00016.
Step 3: L-Aspartate 4-semialdehyde => L-Homoserine. Reaction R01773 (D3093_01750), as in step 3 of module M00018. Alternatively: Reaction R01775 (D3093_01750), as in step 3 of module M00018.
Step 4: L-Homoserine => O-Succinyl-L-homoserine. Succinyl-CoA + L-Homoserine <=> CoA + O-Succinyl-L-homoserine (R01777, EC 2.3.1.46). Catalysed by homoserine O-acetyltransferase/O-succinyltransferase: D3093_14740, D3093_16530; homoserine O-succinyltransferase/O-acetyltransferase: D3093_11540.
Step 5: O-Succinyl-L-homoserine => L-Cystathionine. Reaction R03260. No gene is listed for this step.
Step 6: From the product of step 3: L-Homoserine => O-Phospho-L-homoserine. Reaction R01771 (D3093_04630), as in step 4 of module M00018.
Step 7: O-Phospho-L-homoserine => L-Cystathionine. Reaction R13363. No gene is listed for this step.
Step 8: L-Cystathionine => L-Homocysteine. L-Cystathionine + H2O <=> L-Homocysteine + Ammonia + Pyruvate (R01286, EC 4.4.1.13). Catalysed by cysteine-S-conjugate beta-lyase: metC (D3093_02630).
Step 9: L-Homocysteine => L-Methionine. 5-Methyltetrahydrofolate + L-Homocysteine <=> Tetrahydrofolate + L-Methionine (R00946, EC 2.1.1.13). Catalysed by 5-methyltetrahydrofolate--homocysteine methyltransferase: metH (D3093_03950). Alternatively: 5-Methyltetrahydropteroyltri-L-glutamate + L-Homocysteine <=> Tetrahydropteroyltri-L-glutamate + L-Methionine (R04405, EC 2.1.1.14). Catalysed by 5-methyltetrahydropteroyltriglutamate--homocysteine methyltransferase: D3093_24060.

[Isoleucine biosynthesis, pyruvate => 2-oxobutanoate (module M00535, partly present)]
Step 1: Pyruvate => (R)-2-Methylmalate. Reaction R07399. No gene is listed for this step.
Step 2: (R)-2-Methylmalate => 2-Methylmaleate. (R)-2-Methylmalate <=> 2-Methylmaleate + H2O (R03896, EC 4.2.1.35). Catalysed by 3-isopropylmalate/(R)-2-methylmalate dehydratase large subunit: leuC (D3093_07555), leuC (D3093_17395), leuC (D3093_31270); 3-isopropylmalate/(R)-2-methylmalate dehydratase small subunit: leuD (D3093_11415), leuD (D3093_17390), leuD (D3093_31275).
Step 3: 2-Methylmaleate => D-erythro-3-Methylmalate. 2-Methylmaleate + H2O <=> D-erythro-3-Methylmalate (R03898, EC 4.2.1.35). Catalysed by 3-isopropylmalate/(R)-2-methylmalate dehydratase large subunit: leuC; 3-isopropylmalate/(R)-2-methylmalate dehydratase small subunit: leuD.
Step 4: D-erythro-3-Methylmalate => 2-Oxobutanoate. 2-Oxobutanoate + CO2 + NADH + H+ <=> D-erythro-3-Methylmalate + NAD+ (R00994, EC 1.1.1.85). Catalysed by 3-isopropylmalate dehydrogenase: leuB (D3093_11420).

[Tyrosine biosynthesis, chorismate => arogenate => tyrosine (module M00040, partly present)]
Step 1: Chorismate <=> Prephenate (R01715, EC 5.4.99.5). Catalysed by chorismate mutase / prephenate dehydratase: D3093_14745.
Step 2: Prephenate => L-Arogenate. Reaction R01731. No gene is listed for this step.
Step 3: L-Arogenate => L-Tyrosine. L-Arogenate + NAD+ <=> L-Tyrosine + CO2 + NADH + H+ (R00732, EC 1.3.1.43). Catalysed by cyclohexadieny/prephenate dehydrogenase: D3093_14755.

[Formaldehyde assimilation, ribulose monophosphate pathway (module M00345, partly present)]
Step 1: D-Ribulose 5-phosphate + Formaldehyde <=> D-arabino-Hex-3-ulose 6-phosphate. Reaction R05338. No gene is listed for this step.
Step 2: D-arabino-Hex-3-ulose 6-phosphate <=> D-Fructose 6-phosphate. Reaction R05339. No gene is listed for this step.
Step 3: D-Fructose 6-phosphate <=> D-Fructose 1,6-bisphosphate. ATP + D-Fructose 6-phosphate <=> ADP + D-Fructose 1,6-bisphosphate (R00756, EC 2.7.1.11). Catalysed by ATP-dependent phosphofructokinase / diphosphate-dependent phosphofructokinase: D3093_00075.
Step 4: D-Fructose 1,6-bisphosphate <=> D-Glyceraldehyde 3-phosphate. D-Fructose 1,6-bisphosphate <=> Glycerone phosphate + D-Glyceraldehyde 3-phosphate (R01068, EC 4.1.2.13). Catalysed by fructose-bisphosphate aldolase, class II: D3093_27380; fructose-bisphosphate aldolase, class I: D3093_04530.

[Further reactions]
* N-Acetyl-L-citrulline => L-Citrulline. N-Acetyl-L-citrulline + H2O <=> Acetate + L-Citrulline (R09107, EC 3.5.1.16). Catalysed by acetylornithine deacetylase: argE, D3093_22835.
* L-Threonine => 2-Oxobutanoate. L-Threonine <=> 2-Oxobutanoate + Ammonia (R00996, EC 4.3.1.19). Catalysed by threonine dehydratase: D3093_00715, D3093_05205, D3093_18650, D3093_27520.
* L-Methionine => S-Adenosyl-L-methionine. Orthophosphate + Diphosphate + S-Adenosyl-L-methionine <=> ATP + L-Methionine + H2O (R00177, EC 2.5.1.6). Catalysed by S-adenosylmethionine synthetase: D3093_09570.
* L-Arginine => L-Ornithine + Urea. L-Arginine + H2O <=> L-Ornithine + Urea (R00551, EC 3.5.3.1). Catalysed by arginase: rocF (D3093_21975).
* Prephenate => Phenylpyruvate. Prephenate <=> Phenylpyruvate + H2O + CO2 (R01373, EC 4.2.1.51). Catalysed by prephenate dehydratase: D3093_07235; chorismate mutase / prephenate dehydratase: D3093_14745.
* Phenylpyruvate => L-Phenylalanine. L-Phenylalanine + 2-Oxoglutarate <=> Phenylpyruvate + L-Glutamate (R00694, EC 2.6.1.1, 2.6.1.9). Catalysed by aspartate aminotransferase: D3093_12210; histidinol-phosphate aminotransferase: D3093_02605, D3093_14750.
* Prephenate => 3-(4-Hydroxyphenyl)pyruvate. Prephenate + NAD+ <=> 3-(4-Hydroxyphenyl)pyruvate + CO2 + NADH + H+ (R01728, EC 1.3.1.12). Catalysed by cyclohexadieny/prephenate dehydrogenase: D3093_14755.
* 3-(4-Hydroxyphenyl)pyruvate => L-Tyrosine. L-Tyrosine + 2-Oxoglutarate <=> 3-(4-Hydroxyphenyl)pyruvate + L-Glutamate (R00734, EC 2.6.1.1, 2.6.1.9). Catalysed by aspartate aminotransferase: D3093_12210; histidinol-phosphate aminotransferase: D3093_02605, D3093_14750.
* L-Arogenate => L-Phenylalanine. L-Arogenate <=> L-Phenylalanine + H2O + CO2 (R00691, EC 4.2.1.51). Catalysed by prephenate dehydratase: D3093_07235; chorismate mutase / prephenate dehydratase: D3093_14745.
* D-Ribose 5-phosphate => 5-Phospho-alpha-D-ribose 1-diphosphate. ATP + D-Ribose 5-phosphate <=> AMP + 5-Phospho-alpha-D-ribose 1-diphosphate (R01049, EC 2.7.6.1). Catalysed by ribose-phosphate pyrophosphokinase: prs (D3093_00915), D3093_27725.
* 3-Methyl-2-oxobutanoic acid => alpha-Isopropylmalate. alpha-Isopropylmalate + CoA <=> Acetyl-CoA + 3-Methyl-2-oxobutanoic acid + H2O (R01213, EC 2.3.3.13). Catalysed by 2-isopropylmalate synthase: leuA (D3093_06235), D3093_12420.
* alpha-Isopropylmalate => (2R,3S)-3-Isopropylmalate. (2R,3S)-3-Isopropylmalate <=> alpha-Isopropylmalate (R10170, EC 4.2.1.33). Catalysed by 3-isopropylmalate/(R)-2-methylmalate dehydratase large subunit: leuC; 3-isopropylmalate/(R)-2-methylmalate dehydratase small subunit: leuD.
* (2R,3S)-3-Isopropylmalate => 4-Methyl-2-oxopentanoate. (2R,3S)-3-Isopropylmalate + NAD+ <=> 4-Methyl-2-oxopentanoate + CO2 + NADH + H+ (R10052, EC 1.1.1.85). Catalysed by 3-isopropylmalate dehydrogenase: leuB.
* L-Aspartate <=> Oxaloacetate. L-Aspartate + 2-Oxoglutarate <=> Oxaloacetate + L-Glutamate (R00355, EC 2.6.1.1). Catalysed by aspartate aminotransferase: D3093_12210.
* L-Aspartate => L-Alanine. L-Aspartate <=> L-Alanine + CO2 (R00397, EC 4.1.1.12). Catalysed by aspartate 4-decarboxylase: D3093_28895.
* L-Aspartate => L-Asparagine. ATP + L-Aspartate + L-Glutamine + H2O <=> AMP + Diphosphate + L-Asparagine + L-Glutamate (R00578, EC 6.3.5.4). Catalysed by asparagine synthase (glutamine-hydrolysing): asnB (D3093_04390), asnB (D3093_21755), D3093_25575.
* L-Glutamate => L-Glutamine. ATP + L-Glutamate + Ammonia <=> ADP + Orthophosphate + L-Glutamine (R00253, EC 6.3.1.2). Catalysed by glutamine synthetase: glnA (D3093_01015), D3093_02430.
* L-Glutamine => L-Glutamate. 2 L-Glutamate + NADP+ <=> L-Glutamine + 2-Oxoglutarate + NADPH + H+ (R00114, EC 1.4.1.13). Catalysed by glutamate synthase (NADPH) large chain: D3093_20520; glutamate synthase (NADPH) small chain: D3093_20515.
* L-Threonine <=> Glycine. L-Threonine <=> Glycine + Acetaldehyde (R00751, EC 4.1.2.48). Catalysed by threonine aldolase: D3093_04775, D3093_32690.
* Glycine <=> L-Serine. 5,10-Methylenetetrahydrofolate + Glycine + H2O <=> Tetrahydrofolate + L-Serine (R00945, EC 2.1.2.1). Catalysed by glycine hydroxymethyltransferase: D3093_03275.
* L-Serine => Pyruvate. L-Serine <=> Pyruvate + Ammonia (R00220, EC 4.3.1.19). Catalysed by threonine dehydratase: D3093_00715, D3093_05205, D3093_18650, D3093_27520.
* (S)-1-Pyrroline-5-carboxylate => L-Proline. L-Proline + NAD+ <=> (S)-1-Pyrroline-5-carboxylate + NADH + H+ (R01248, EC 1.5.1.2). Catalysed by pyrroline-5-carboxylate reductase: D3093_00155, D3093_23540.
* O-Phospho-L-serine => L-Cysteine. O-Phospho-L-serine + Hydrogen sulfide <=> L-Cysteine + Orthophosphate (R07274, EC 2.5.1.47). Catalysed by cysteine synthase: D3093_02575, cysK, D3093_29205.
* L-Histidinol => L-Histidine. L-Histidinol + 2 NAD+ + H2O <=> L-Histidine + 2 NADH + 2 H+ (R01158, EC 1.1.1.23). Catalysed by histidinol dehydrogenase: hisD.
* L-Leucine <=> 4-Methyl-2-oxopentanoate. L-Leucine + 2-Oxoglutarate <=> 4-Methyl-2-oxopentanoate + L-Glutamate (R01090, EC 2.6.1.42). Catalysed by branched-chain amino acid aminotransferase: D3093_11605, D3093_22725, D3093_23650.

[Modules complete in this genome]
* Valine/isoleucine biosynthesis, pyruvate => valine / 2-oxobutanoate => isoleucine (M00019)
* Serine biosynthesis, glycerate-3P => serine (M00020)
* Cysteine biosynthesis, serine => cysteine (M00021)
* Shikimate pathway, phosphoenolpyruvate + erythrose-4P => chorismate (M00022)
* Tryptophan biosynthesis, chorismate => tryptophan (M00023)
* Histidine biosynthesis, PRPP => histidine (M00026)
* Ornithine biosynthesis, glutamate => ornithine (M00028)
* Citrate cycle, first carbon oxidation, oxaloacetate => 2-oxoglutarate (M00010)
* Glycolysis, core module involving three-carbon compounds (M00002)
* PRPP biosynthesis, ribose-5P => PRPP (M00005)
* Pentose phosphate pathway, non-oxidative phase, fructose-6P => ribose-5P (M00007)
* Proline biosynthesis, glutamate => proline (M00015)
* Lysine biosynthesis, succinyl-DAP pathway, aspartate => lysine (M00016)
* Threonine biosynthesis, aspartate => homoserine => threonine (M00018)
* Isoleucine biosynthesis, threonine => 2-oxobutanoate => isoleucine (M00570)
* Leucine biosynthesis, 2-oxoisovalerate => 2-oxoisocaproate (M00432)
* Arginine biosynthesis, ornithine => arginine (M00844)
